Bile acid metabolism in Escherichia coli 2850400
Subsystem of AGORA2 Escherichia coli 2850400, a genome-scale metabolic model of Escherichia coli 2850400, version 2.01. It holds 6 reactions and 2 genes.

reaction | equation | compartment | EC | gene rule | PMID
7-alpha-hydroxysteroid dehydrogenase | Cholate + NAD+ <-> 3alpha,12alpha-Dihydroxy-7-oxo-5beta-cholanate + H+ + NADH | cytosol | - | - | -
7-alpha hydroxysteroid dehydrogenase, NAD+ dependent, cholate specific, periplasmatic | Cholate [periplasm] + NAD+ [cytosol] <-> 3alpha,12alpha-Dihydroxy-7-oxo-5beta-cholanate [periplasm] + H+ [cytosol] + NADH [cytosol] | several | - | - | -
7-alpha hydroxysteroid dehydrogenase, NAD+ dependent, chenodeoxycholate specific, periplasmatic | chenodeoxycholate [periplasm] + NAD+ [cytosol] <-> 7-Dehydrochenodeoxycholate [periplasm] + H+ [cytosol] + NADH [cytosol] | several | - | - | -
Glycodeoxycholate hydrolysis by bile salt hydrolase (EC 3.5.1.24), periplasmatic | Glycodeoxycholic Acid + H2O -> deoxycholic acid + Glycine + H+ | periplasm | - | - | -
rxn03289 | 3alpha,7alpha,12alpha,24-Tetrahydroxy-5beta-cholestanoyl-CoA + NAD+ <-> 3alpha,7alpha,12alpha-trihydroxy-24-oxo-5beta-cholestan-26-oyl-CoA(4-) + H+ + NADH | cytosol | - | EC2850400_RS11215 or EC2850400_RS03305 | -
Taurodeoxycholate hydrolysis by bile salt hydrolase (EC 3.5.1.24), periplasmatic | H2O + Taurodeoxycholic acid -> deoxycholic acid + Taurine | periplasm | - | - | -